iPfu, Genome-scale metabolic model of Pyrococcus furiosus Strain DSM 3638 (zhanglab/GEM-iPfu): "Vitamins Cofactor Biosynthesis"
Organism: an organism or community that the file does not name
21 reactions and 17 genes.

- ATP + FMN => Diphosphate + Flavin adenine dinucleotide oxidized (FAD) in the cytosol. ATP:FMN adenylyltransferase (EC 2.7.7.2), encoded by PF1116.
- H2O + Dihydroxyacetone phosphate (DHAP) <=> Phosphate + Dihydroxyacetone in the cytosol. Glycerone phosphate phosphohydrolase (EC 3.1.3.1, 3.1.3.2), encoded by PF1004.
- S-Adenosyl-L-methionine (SAM) + 5-amino-1-(5-phospho-D-ribosyl)imidazole => Formate (For) + L-Methionine (Met-L) + CO + 4-Amino-2-methyl-5-phosphomethylpyrimidine + 5'-Deoxyadenosine in the cytosol. 5-amino-1-(5-phospho-D-ribosyl)imidazole formate-lyase (decarboxylating, 4-amino-2-methyl-5-phosphomethylpyrimidine-forming) (EC 4.1.99.17), encoded by PF1531. PMID 18953358, 24014032. "I found that \"ThiC can catalyze the conversion of AIR to HMP in vitro, but it is believed to produce 4-HMP-P in vivo. Full enzyme activity requires NADH, NADPH, and S-adenosyl-L-methionine (SAM)\", mentioned in metacyc [https://biocyc.org/gene?orgid=META&id=AT2G29630-MONOMER]. I also found references for ThiC [pmid:18953358, 24014032], a reference gene (CC_2029 from Caulobacter vibrioides) which support the R03472 by using SAM as a substrate, but it didn't mention which cofactor should be used."
- 3 H2O + 7,8-Dihydroneopterin 3'-triphosphate (H2NTP) <=> 3 Phosphate + 7,8-Dihydroneopterin (H2Neo) in the cytosol. 2-Amino-4-hydroxy-6-(erythro-1,2,3-trihydroxypropyl) dihydropteridine triphosphate phosphohydrolase (alkaline optimum) (EC 3.1.3.1), encoded by PF1004.
- 2-Oxoglutarate (Akg) + O-Phospho-4-hydroxy-L-threonine <=> L-Glutamic acid (Glu-L) + 2-Oxo-3-hydroxy-4-phosphobutanoate in the cytosol. O-Phospho-4-hydroxy-L-threonine:2-oxoglutarate aminotransferase (EC 2.6.1.52), encoded by PF1472. PMID 17071763. "change gene association from PF0071 to PF1472 based on PMID 17071763"
- 4 H2O + 4 ATP + 4 L-Glutamine (Gln-L) + Adenosyl cobyrinate diamide <=> 4 ADP + 4 Phosphate + 4 L-Glutamic acid (Glu-L) + adenosyl-cobyric acid in the cytosol. adenosylcobyric acid synthase (glutamine-hydrolysing) (EC 6.3.5.10), encoded by PF0301.
- NAD + L-Glycine (Gly-L) + Hydrogen sulfide <=> 3 H2O + Proton (H+) + Nicotinamide + ADP-5-ethyl-4-methylthiazole-2-carboxylate in the cytosol. Thiamine thiazole synthase (EC 2.4.2.59), encoded by PF1530. "KEGG R10685, change the sulfur donor C17023 to H2S C00283"
- ATP + Proton (H+) + Cob(I)yrinate a,c diamide <=> Inorganic triphosphate + Adenosyl cobyrinate diamide in the cytosol. ATP:cob(I)yrinic acid-a,c-diamide Cobeta-adenosyltransferase (EC 2.5.1.17), encoded by PF2038.
- ATP + Proton (H+) + Cobinamide <=> Inorganic triphosphate + Adenosyl cobinamide in the cytosol. ATP:cobinamide Cobeta-adenosyltransferase (EC 2.5.1.17), encoded by PF2038.
- ATP + Proton (H+) + Cob(I)alamin-HBI <=> Inorganic triphosphate + Adenosylcobalamin-HBI in the cytosol. cob(I)alamin-HBI adenosyltransferase, encoded by PF2038.
- Adenosine-GDP-cobinamide + N1-(alpha-D-ribosyl)-5-hydroxybenzimidazole <=> Proton (H+) + GMP + Adenosylcobalamin-HBI in the cytosol. Adenosylcobalamin 5-phosphate synthase, encoded by PF0299. PMID 9012808.
- Nicotinate D-ribonucleotide + 5-hydroxybenzimidazole <=> Proton (H+) + Nicotinate + N1-(5-Phospho-alpha-D-ribosyl)-5-hydroxybenzimidazole in the cytosol. Nicotinate-nucleotide 5-hydroxybenzimidazole phosphoribosyltransferase, encoded by PF0303.
- H2O + N1-(5-Phospho-alpha-D-ribosyl)-5-hydroxybenzimidazole <=> Phosphate + N1-(alpha-D-ribosyl)-5-hydroxybenzimidazole in the cytosol. alpha-ribazole 5-phosphate phosphatase, encoded by PF0294.
- H2O + Adenosyl cobinamide => (R)-1-Aminopropan-2-ol + adenosyl-cobyric acid in the cytosol. adenosylcobinamide amidohydrolase (EC 3.5.1.90), encoded by PF0305. "pathway for the synthesis of adenosylcobinamide phosphate (AdoCbi-P). According to KEGG, archaea converts \"adenosylcobinamide (AdoCbi) into adenosylcobinamide phosphate (AdoCbi-P) in two steps. First, the amidohydrolase activity of CbiZ cleaves off the aminopropanol moiety of AdoCbi yielding adenosylcobyric acid (AdoCby); second, AdoCby is converted into AdoCbi-P by the action of EC 6.3.1.10, adenosylcobinamide-phosphate synthase (CbiB).\" So this is the first step of the pathway."
- H2O + ADP-5-ethyl-4-methylthiazole-2-carboxylate <=> AMP + 2-(2-Carboxy-4-methylthiazol-5-yl)ethyl phosphate in the cytosol. nudix hydrolase (no gene), no gene assigned.
- ATP + 1-Aminopropan-2-ol <=> ADP + D-1-Aminopropan-2-ol O-phosphate in the cytosol. aminopropanol phosphorylase, encoded by PF0294.
- ATP + L-Tyrosine (Tyr-L) + L-Cysteine (Cys-L) + 1-deoxy-D-xylulose 5-phosphate <=> H2O + CO2 + Diphosphate + AMP + L-Alanine (Ala-L) + 4-Methyl-5-(2-phosphoethyl)-thiazole + 4-Hydroxy-benzyl alcohol in the cytosol. thiazole phosphate synthesis, encoded by PF1487 and PF0009 and PF0164.
- H2O + Thiamine diphosphate <=> Phosphate + Thiamin monophosphate in the cytosol. Thiamin diphosphate phosphohydrolase (EC 3.6.1.15), encoded by PF0501.
- ATP + Thiamin monophosphate => ADP + Thiamine diphosphate in the cytosol. ATP:thiamin-phosphate phosphotransferase (EC 2.7.4.16), encoded by PF1877.
- ADP + Thiamine diphosphate <=> AMP + Thiamin triphosphate in the cytosol. ADP:thiamin-diphosphate phosphotransferase (EC 2.7.4.3), encoded by PF1800.
- H2O + Thiamin monophosphate <=> Phosphate + Thiamine in the cytosol. thiamin monophosphate phosphohydrolase (EC 3.1.3.1, 3.1.3.2, 3.1.3.100), encoded by PF1004.